# Ribosome biogenesis in eukaryotes - Mycobacterium tuberculosis Haarlem/NITR202
KEGG pathway mtuh03008
Organism: Mycobacterium tuberculosis Haarlem/NITR202 (Prokaryotes > Bacteria > Actinomycetota > Mycobacterium)
Projected from a reference pathway through KEGG orthologs, so not all of it need apply to this organism.
Class: Genetic Information Processing > Translation

Ribosomes are the cellular factories responsible for making proteins. In eukaryotes, ribosome biogenesis involves the production and correct assembly of four rRNAs and about 80 ribosomal proteins. It requires hundreds of factors not present in the mature particle. In the absence of these proteins, ribosome biogenesis is stalled and cell growth is terminated even under optimal growth conditions. The primary pre-rRNA transcript is assembled into the 90S pre-ribosome, which contains both 40S and 60S assembly factors. Within this complex, the pre-rRNA is cleaved. pre-60S ribosomes are subjected to several sequential processing steps in the nucleoplasm involving numerous assembly intermediates before it is exported to the cytoplasm and matured into the 60S ribosomal subunit. The pre-40S ribosome is matured to the small ribosomal subunit in the cytoplasm by cleavage.

## Genes
* rnc (I917_20415): ribonuclease III [K03685; EC 3.1.26.3]
* I917_17725: oligoribonuclease [K13288; EC 3.1.-.-]
